# Propanoate metabolism - Escherichia coli K-12 BW2952
KEGG pathway ebw00640
Organism: Escherichia coli K-12 BW2952 (Prokaryotes > Bacteria > Enterobacteria > Escherichia)
Derived from the reference map by orthology, which does not show that the pathway is active here.
Class: Metabolism > Carbohydrate metabolism

Reactions
- Propenoyl-CoA <=> 3-Hydroxypropionyl-CoA. 3-Hydroxypropionyl-CoA <=> Propenoyl-CoA + H2O (R03045, EC 4.2.1.17). Catalysed by enoyl-CoA hydratase: paaF (BWG_1222); 3-hydroxyacyl-CoA dehydrogenase / enoyl-CoA hydratase / 3-hydroxybutyryl-CoA epimerase: fadJ (BWG_2113); 3-hydroxyacyl-CoA dehydrogenase / enoyl-CoA hydratase / 3-hydroxybutyryl-CoA epimerase / enoyl-CoA isomerase: fadB (BWG_3522).
- (R)-Methylmalonyl-CoA <=> Succinyl-CoA (R00833, EC 5.4.99.2). Catalysed by methylmalonyl-CoA mutase: scpA (BWG_2640).
- (Z)-But-2-ene-1,2,3-tricarboxylate <=> (2S,3R)-3-Hydroxybutane-1,2,3-tricarboxylate. (2S,3R)-3-Hydroxybutane-1,2,3-tricarboxylate <=> (Z)-But-2-ene-1,2,3-tricarboxylate + H2O (R04425, EC 4.2.1.99). Catalysed by aconitate hydratase 2 / 2-methylisocitrate dehydratase: acnB (BWG_0111).
- Propanoyl-CoA <=> Propionyladenylate. Propionyladenylate + CoA <=> AMP + Propanoyl-CoA (R00926, EC 6.2.1.1). Catalysed by acetyl-CoA synthetase: acs (BWG_3783).
- Propionyladenylate <=> Propanoate. ATP + Propanoate <=> Diphosphate + Propionyladenylate (R01354, EC 6.2.1.1). Catalysed by acetyl-CoA synthetase: acs.
- Propanoyl phosphate <=> Propanoyl-CoA. Propanoyl-CoA + Orthophosphate <=> Propanoyl phosphate + CoA (R00921, EC 2.3.1.8). Catalysed by phosphate acetyltransferase: pta (BWG_2071).
- Propanoyl-CoA => Succinyl-CoA. Propanoyl-CoA + Succinate <=> Succinyl-CoA + Propanoate (R11773, EC 2.8.3.27). Catalysed by propionyl-CoA:succinyl-CoA transferase: scpC (BWG_2643).
- 2-Oxobutanoate <=> Propanoyl-CoA. 2-Oxobutanoate + CoA <=> Propanoyl-CoA + Formate (R06987, EC 2.3.1.54). Catalysed by formate C-acetyltransferase: pflB (BWG_0755), tdcE (BWG_2822).
- Enzyme N6-(dihydrolipoyl)lysine => Enzyme N6-(lipoyl)lysine. Enzyme N6-(dihydrolipoyl)lysine + NAD+ <=> Enzyme N6-(lipoyl)lysine + NADH + H+ (R07618, EC 1.8.1.4). Catalysed by dihydrolipoyl dehydrogenase: lpd (BWG_0109).
- Propanoate <=> Propanoyl phosphate. ATP + Propanoate <=> ADP + Propanoyl phosphate (R01353, EC 2.7.2.1, 2.7.2.15). Catalysed by acetate kinase: ackA (BWG_2070); propionate kinase: tdcD (BWG_2823).
- Propenoyl-CoA => Propanoyl-CoA. Propanoyl-CoA + NADP+ <=> Propenoyl-CoA + NADPH + H+ (R00919, EC 1.3.1.-). Catalysed by acrylyl-CoA reductase (NADPH): yhdH (BWG_2953).
- beta-Alanine <=> 3-Oxopropanoate. beta-Alanine + 2-Oxoglutarate <=> 3-Oxopropanoate + L-Glutamate (R00908, EC 2.6.1.19). Catalysed by 4-aminobutyrate aminotransferase: puuE (BWG_1134); 4-aminobutyrate aminotransferase / (S)-3-amino-2-methylpropionate transaminase / 5-aminovalerate transaminase: gabT (BWG_2405).
- Acetyl-CoA => Malonyl-CoA. ATP + Acetyl-CoA + HCO3- <=> ADP + Orthophosphate + Malonyl-CoA (R00742, EC 6.4.1.2). Catalysed by acetyl-CoA carboxylase, biotin carboxylase subunit: accC (BWG_2955); acetyl-CoA carboxylase carboxyl transferase subunit alpha: accA (BWG_0177); acetyl-CoA carboxylase carboxyl transferase subunit beta: accD (BWG_2090); acetyl-CoA carboxylase biotin carboxyl carrier protein: accB (BWG_2954).
- (S)-Methylmalonyl-CoA => Propanoyl-CoA. (S)-Methylmalonyl-CoA <=> Propanoyl-CoA + CO2 (R00923, EC 4.1.1.-). Catalysed by methylmalonyl-CoA decarboxylase: scpB (BWG_2642).
- Succinate <=> Succinyl-CoA. ATP + Succinate + CoA <=> ADP + Orthophosphate + Succinyl-CoA (R00405, EC 6.2.1.5). Catalysed by succinyl-CoA synthetase alpha subunit: sucD (BWG_0587); succinyl-CoA synthetase beta subunit: sucC (BWG_0586).
- Glycerone phosphate => Methylglyoxal. Glycerone phosphate <=> Methylglyoxal + Orthophosphate (R01016, EC 4.2.3.3). Catalysed by methylglyoxal synthase: mgsA (BWG_0815).
- Methylglyoxal => Hydroxyacetone. Methylglyoxal + NADPH + H+ <=> Hydroxyacetone + NADP+ (R02528, EC 1.1.1.-). Catalysed by NADP-dependent alcohol dehydrogenase: yqhD (BWG_2725).
- Hydroxyacetone => Propane-1,2-diol. Propane-1,2-diol + NAD+ <=> Hydroxyacetone + NADH + H+ (R10717, EC 1.1.1.6). Catalysed by glycerol dehydrogenase: gldA (BWG_3614).
- Propane-1,2-diol <=> (S)-Lactaldehyde. Propane-1,2-diol + NAD+ <=> (S)-Lactaldehyde + NADH + H+ (R02257, EC 1.1.1.77). Catalysed by lactaldehyde reductase: fucO (BWG_2537).
- Methylglyoxal => Hydroxyacetone. Methylglyoxal + NADH + H+ <=> Hydroxyacetone + NAD+ (R10718, EC 1.1.1.-). Catalysed by methylglyoxal reductase: ydjG (BWG_1584).
- (S)-Lactaldehyde <=> Methylglyoxal. (S)-Lactaldehyde + NAD+ <=> Methylglyoxal + NADH + H+ (R10715, EC 1.1.1.6). Catalysed by glycerol dehydrogenase: gldA.
